Biosynthesis of ansamycins in Nitratifractor salsuginis (strain DSM 16511 / JCM 12458 / E9I37-1)
Subsystem of Path2Models BMID000000141595, a genome-scale metabolic model of Nitratifractor salsuginis (strain DSM 16511 / JCM 12458 / E9I37-1). It holds 1 reaction and 1 gene.
The model assigns no subsystems; reactions are grouped by the KEGG pathway of their KEGG reaction, so a group may be only a fragment of its pathway. Arrows are two-way because the pipeline did not curate directions.

- sedoheptulose 7-phosphate(2-) + 1-deoxy-1-imino-D-erythrose 4-phosphate ⇌ 3-amino-3-deoxy-D-fructose 6-phosphate + D-ribose 5-phosphate in the intracellular. sedoheptulose-7-phosphate:D-glyceraldehyde-3-phosphate glycolaldehydetransferase (EC 2.2.1.-, 2.2.1.1), encoded by Nitsa_1952.